One subsystem of Bl_obeum_A2162 (cumbof/muODE), a genome-scale metabolic model of an organism or community that the file does not name: 88 reactions and 6 genes.

1. Dodecanoyl-[acyl-carrier protein]:malonyl-CoA C-acyltransferase(decarboxylating, oxoacyl- and enoyl-reducing), EC 1.3.1.9
   H+ + NADH + (2E)-Dodecenoyl-[acp] -> NAD + Dodecanoyl-ACP  (cytosol)
   Genes: NZ_DS483517_1_384 or NZ_DS483518_1_172

2. dodecanoyl-[acyl-carrier-protein]:malonyl-[acyl-carrier-protein] C-acyltransferase (decarboxylating), EC 2.3.1.179, 2.3.1.41
   H+ + Dodecanoyl-ACP + Malonyl-acyl-carrierprotein- -> CO2 + 3-oxotetradecanoyl-acp + ACP  (cytosol)
   Genes: NZ_DS483517_1_383 or NZ_DS483517_1_387 or NZ_DS483517_1_388 or NZ_DS483518_1_172

3. (3R)-3-Hydroxytetradecanoyl-[acyl-carrier-protein]:NADP+ oxidoreductase, EC 1.1.1.100
   NADP + HMA <-> H+ + NADPH + 3-oxotetradecanoyl-acp  (cytosol)
   Genes: NZ_DS483517_1_323 or NZ_DS483517_1_387 or NZ_DS483518_1_172

4. (3R)-3-Hydroxybutanoyl-[acyl-carrier-protein] hydro-lyase, EC 4.2.1.59
   (R)-3-Hydroxybutanoyl-[acyl-carrier protein] -> H2O + But-2-enoyl-[acyl-carrier protein]  (cytosol)

5. Butyryl-[acyl-carrier protein]:malonyl-CoA C-acyltransferase(decarboxylating, oxoacyl- and enoyl-reducing), EC 1.3.1.9
   H+ + NADH + But-2-enoyl-[acyl-carrier protein] -> NAD + Butyryl-ACP  (cytosol)
   Genes: NZ_DS483517_1_384 or NZ_DS483518_1_172

6. butyryl-[acyl-carrier protein]:malonyl-[acyl-carrier-protein] C-acyltransferase (decarboxylating), EC 2.3.1.179, 2.3.1.41
   H+ + Butyryl-ACP + Malonyl-acyl-carrierprotein- -> CO2 + 3-Oxohexanoyl-[acp] + ACP  (cytosol)
   Genes: NZ_DS483517_1_383 or NZ_DS483517_1_387 or NZ_DS483517_1_388 or NZ_DS483518_1_172

7. (3R)-3-Hydroxyhexanoyl-[acyl-carrier-protein]:NADP+ oxidoreductase, EC 1.1.1.100
   NADP + D-3-Hydroxyhexanoyl-[acp] <-> H+ + NADPH + 3-Oxohexanoyl-[acp]  (cytosol)
   Genes: NZ_DS483517_1_323 or NZ_DS483517_1_387 or NZ_DS483518_1_172

8. Butyryl-[acyl-carrier protein]:malonyl-CoA C-acyltransferase(decarboxylating, oxoacyl- and enoyl-reducing and thioester-hydrolysing), EC 1.3.1.10, 1.3.1.104, 1.3.1.39
   H+ + NADPH + But-2-enoyl-[acyl-carrier protein] -> NADP + Butyryl-ACP  (cytosol)
   Genes: NZ_DS483517_1_384

9. 3-hydroxyacyl-[acyl-carrier-protein] dehydratase (n-C4:0), EC 4.2.1.59
   (R)-3-Hydroxyacyl-[acyl-carrier protein] <-> H2O + But-2-enoyl-[acyl-carrier protein]  (cytosol)

10. (3R)-3-Hydroxybutanoyl-[acyl-carrier-protein] hydro-lyase, EC 2.3.1.85, 2.3.1.86
   D-3-Hydroxyhexanoyl-[acp] <-> H2O + (2E)-Hexenoyl-[acp]  (cytosol)
   Genes: NZ_DS483517_1_387 or NZ_DS483518_1_172

11. Hexanoyl-[acyl-carrier protein]:malonyl-CoA C-acyltransferase(decarboxylating, oxoacyl- and enoyl-reducing), EC 1.3.1.9
   H+ + NADH + (2E)-Hexenoyl-[acp] -> NAD + Hexanoyl-ACP  (cytosol)
   Genes: NZ_DS483517_1_384 or NZ_DS483518_1_172

12. hexanoyl-[acyl-carrier protein]:malonyl-[acyl-carrier-protein] C-acyltransferase (decarboxylating), EC 2.3.1.179, 2.3.1.41
   H+ + Hexanoyl-ACP + Malonyl-acyl-carrierprotein- -> CO2 + 3-oxooctanoyl-acp + ACP  (cytosol)
   Genes: NZ_DS483517_1_383 or NZ_DS483517_1_387 or NZ_DS483517_1_388 or NZ_DS483518_1_172

13. (3R)-3-Hydroxyoctanoyl-[acyl-carrier-protein]:NADP+ oxidoreductase, EC 1.1.1.100
   NADP + (R)-3-Hydroxyoctanoyl-[acyl-carrier protein] <-> H+ + NADPH + 3-oxooctanoyl-acp  (cytosol)
   Genes: NZ_DS483517_1_323 or NZ_DS483517_1_387 or NZ_DS483518_1_172

14. Hexanoyl-[acyl-carrier protein]:oxoacyl- and enoyl-reducing and thioester-hydrolysing), EC 2.3.1.85, 2.3.1.86
   H+ + NADPH + (2E)-Hexenoyl-[acp] -> NADP + Hexanoyl-ACP  (cytosol)
   Genes: NZ_DS483517_1_384 or NZ_DS483518_1_172

15. (3R)-3-Hydroxypalmitoyl-[acyl-carrier-protein] hydro-lyase, EC 2.3.1.85, 2.3.1.86
   R-3-hydroxypalmitoyl-acyl-carrierprotein- <-> H2O + (2E)-Hexadecenoyl-[acp]  (cytosol)
   Genes: NZ_DS483517_1_387 or NZ_DS483518_1_172

16. Hexadecanoyl-[acyl-carrier protein]:malonyl-CoA C-acyltransferase(decarboxylating, oxoacyl- and enoyl-reducing), EC 1.3.1.9
   H+ + NADH + (2E)-Hexadecenoyl-[acp] -> NAD + hexadecanoyl-acp  (cytosol)
   Genes: NZ_DS483517_1_384 or NZ_DS483518_1_172

17. Hexadecanoyl-[acyl-carrier protein:malonyl-CoA C-acyltransferase(decarboxylating, oxoacyl- and enoyl-reducing and thioester-hydrolysing), EC 2.3.1.85, 2.3.1.86
   H+ + NADPH + (2E)-Hexadecenoyl-[acp] -> NADP + hexadecanoyl-acp  (cytosol)
   Genes: NZ_DS483517_1_384 or NZ_DS483518_1_172

18. trans hexadecenoyl-[acp] reductase, EC 1.3.1.9
   H+ + NADH + (2E)-Hexadecenoyl-[acp] -> NAD + Palmitoyl-ACP  (cytosol)
   Genes: NZ_DS483517_1_384

19. 3-oxoacyl-[acyl-carrier-protein] synthase (n-C18:0), EC 2.3.1.179, 2.3.1.41
   H+ + Malonyl-acyl-carrierprotein- + Palmitoyl-ACP -> CO2 + ACP + 3-Oxooctadecanoyl-[acyl-carrier protein]  (cytosol)
   Genes: NZ_DS483517_1_388

20. 3-oxoacyl-[acyl-carrier-protein] reductase (n-C18:0), EC 1.1.1.100
   H+ + NADPH + 3-Oxooctadecanoyl-[acyl-carrier protein] <-> NADP + R-3-Hydroxyoctadecanoyl-acyl-carrierprotein-  (cytosol)
   Genes: NZ_DS483517_1_323 or NZ_DS483517_1_387

21. 3-hydroxyacyl-[acyl-carrier-protein] dehydratase (n-C18:0), EC 4.2.1.59
   R-3-Hydroxyoctadecanoyl-acyl-carrierprotein- -> H2O + trans-octadec-2-enoyl-[acyl-carrier protein]  (cytosol)

22. trans hexadecenoyl-[acp] reductase (NADPH, B-specific), EC 1.3.1.10, 1.3.1.104, 1.3.1.39
   H+ + NADPH + (2E)-Hexadecenoyl-[acp] <-> NADP + Palmitoyl-ACP  (cytosol)
   Genes: NZ_DS483517_1_384

23. (3R)-3-Hydroxybutanoyl-[acyl-carrier-protein] hydro-lyase, EC 2.3.1.85, 2.3.1.86
   (R)-3-Hydroxyoctanoyl-[acyl-carrier protein] -> H2O + (2E)-Octenoyl-[acp]  (cytosol)
   Genes: NZ_DS483517_1_387 or NZ_DS483518_1_172

24. Octanoyl-[acyl-carrier protein]:malonyl-CoA C-acyltransferase(decarboxylating, oxoacyl- and enoyl-reducing), EC 1.3.1.9
   H+ + NADH + (2E)-Octenoyl-[acp] -> NAD + Octanoyl-ACP  (cytosol)
   Genes: NZ_DS483517_1_384 or NZ_DS483518_1_172

25. Octanoyl-[acyl-carrier protein]:malonyl-[acyl-carrier-protein] C-acyltransferase (decarboxylating), EC 2.3.1.179, 2.3.1.41
   H+ + Octanoyl-ACP + Malonyl-acyl-carrierprotein- -> CO2 + 3-oxodecanoyl-acp + ACP  (cytosol)
   Genes: NZ_DS483517_1_383 or NZ_DS483517_1_387 or NZ_DS483517_1_388 or NZ_DS483518_1_172

26. (3R)-3-Hydroxydecanoyl-[acyl-carrier-protein]:NADP+ oxidoreductase, EC 1.1.1.100
   H+ + NADPH + 3-oxodecanoyl-acp -> NADP + (R)-3-Hydroxydecanoyl-[acyl-carrier protein]  (cytosol)
   Genes: NZ_DS483517_1_323 or NZ_DS483517_1_387 or NZ_DS483518_1_172

27. (3R)-3-Hydroxybutanoyl-[acyl-carrier-protein] hydro-lyase, EC 2.3.1.85, 2.3.1.86
   (R)-3-Hydroxydecanoyl-[acyl-carrier protein] <-> H2O + (2E)-Decenoyl-[acp]  (cytosol)
   Genes: NZ_DS483517_1_387 or NZ_DS483518_1_172

28. Decanoyl-[acyl-carrier protein]:malonyl-CoA C-acyltransferase(decarboxylating, oxoacyl- and enoyl-reducing), EC 1.3.1.9
   H+ + NADH + (2E)-Decenoyl-[acp] -> NAD + Decanoyl-ACP  (cytosol)
   Genes: NZ_DS483517_1_384 or NZ_DS483518_1_172

29. Decanoyl-[acyl-carrier protein]:malonyl-[acyl-carrier-protein] C-acyltransferase (decarboxylating), EC 2.3.1.179, 2.3.1.41
   H+ + Decanoyl-ACP + Malonyl-acyl-carrierprotein- -> CO2 + 3-oxododecanoyl-acp + ACP  (cytosol)
   Genes: NZ_DS483517_1_383 or NZ_DS483517_1_387 or NZ_DS483517_1_388 or NZ_DS483518_1_172

30. (3R)-3-Hydroxydodecanoyl-[acyl-carrier-protein]:NADP+ oxidoreductase, EC 1.1.1.100
   NADP + D-3-Hydroxydodecanoyl-[acp] <-> H+ + NADPH + 3-oxododecanoyl-acp  (cytosol)
   Genes: NZ_DS483517_1_323 or NZ_DS483517_1_387 or NZ_DS483518_1_172

31. Decanoyl-[acyl-carrier protein]:malonyl-CoA C-acyltransferase(decarboxylating, oxoacyl- and enoyl-reducing and thioester-hydrolysing), EC 2.3.1.85, 2.3.1.86
   H+ + NADPH + (2E)-Decenoyl-[acp] -> NADP + Decanoyl-ACP  (cytosol)
   Genes: NZ_DS483517_1_384 or NZ_DS483518_1_172

32. Octanoyl-[acyl-carrier protein]:malonyl-CoA C-acyltransferase(decarboxylating, oxoacyl- and enoyl-reducing and thioester-hydrolysing), EC 2.3.1.85, 2.3.1.86
   H+ + NADPH + (2E)-Octenoyl-[acp] -> NADP + Octanoyl-ACP  (cytosol)
   Genes: NZ_DS483517_1_384 or NZ_DS483518_1_172

33. (3R)-3-Hydroxypalmitoyl-[acyl-carrier-protein] hydro-lyase, EC 2.3.1.85, 2.3.1.86
   HMA <-> H2O + (2E)-Tetradecenoyl-[acp]  (cytosol)
   Genes: NZ_DS483517_1_387 or NZ_DS483518_1_172

34. Tetradecanoyl-[acyl-carrier protein]:malonyl-CoA C-acyltransferase(decarboxylating, oxoacyl- and enoyl-reducing), EC 1.3.1.9
   H+ + NADH + (2E)-Tetradecenoyl-[acp] -> NAD + Myristoyl-ACP  (cytosol)
   Genes: NZ_DS483517_1_384 or NZ_DS483518_1_172

35. Tetradecanoyl-[acyl-carrier protein]:malonyl-[acyl-carrier-protein] C-acyltransferase (decarboxylating), EC 2.3.1.179, 2.3.1.41
   H+ + Myristoyl-ACP + Malonyl-acyl-carrierprotein- -> CO2 + 3-oxohexadecanoyl-acp + ACP  (cytosol)
   Genes: NZ_DS483517_1_383 or NZ_DS483517_1_387 or NZ_DS483517_1_388 or NZ_DS483518_1_172

36. (3R)-3-Hydroxypalmitoyl-[acyl-carrier-protein]:NADP+ oxidoreductase, EC 1.1.1.100
   NADP + R-3-hydroxypalmitoyl-acyl-carrierprotein- <-> H+ + NADPH + 3-oxohexadecanoyl-acp  (cytosol)
   Genes: NZ_DS483517_1_323 or NZ_DS483517_1_387 or NZ_DS483518_1_172

37. Tetradecanoyl-[acyl-carrier protein]:malonyl-CoA C-acyltransferase(decarboxylating, oxoacyl- and enoyl-reducing and thioester-hydrolysing), EC 2.3.1.85, 2.3.1.86
   H+ + NADPH + (2E)-Tetradecenoyl-[acp] -> NADP + Myristoyl-ACP  (cytosol)
   Genes: NZ_DS483517_1_384 or NZ_DS483518_1_172

38. (3R)-3-Hydroxybutanoyl-[acyl-carrier protein]:NADP+ oxidoreductase, EC 1.1.1.100
   NADP + (R)-3-Hydroxybutanoyl-[acyl-carrier protein] <-> H+ + NADPH + Acetoacetyl-ACP  (cytosol)
   Genes: NZ_DS483517_1_323 or NZ_DS483517_1_387 or NZ_DS483518_1_172

39. Acyl-[acyl-carrier-protein]:malonyl-[acyl-carrier-protein] C-acyltransferase (decarboxylating), EC 2.3.1.179, 2.3.1.41
   H+ + Malonyl-acyl-carrierprotein- + Acetyl-ACP -> CO2 + Acetoacetyl-ACP + ACP  (cytosol)
   Genes: NZ_DS483517_1_383 or NZ_DS483517_1_387 or NZ_DS483517_1_388 or NZ_DS483518_1_172

40. Dodecanoyl-[acyl-carrier protein]: malonyl-CoA C-acyltransferase(decarboxylating, oxoacyl- and enoyl-reducing and thioester-hydrolysing), EC 2.3.1.85, 2.3.1.86
   H+ + NADPH + (2E)-Dodecenoyl-[acp] -> NADP + Dodecanoyl-ACP  (cytosol)
   Genes: NZ_DS483517_1_384 or NZ_DS483518_1_172

41. 4-methyl-3-oxo-hexanoyl-ACP:NADP+ oxidoreductase, EC 1.1.1.100
   H+ + NADPH + 4-methyl-3-oxo-hexanoyl-ACP <-> NADP + 4-methyl-3-hydroxy-hexanoyl-ACP  (cytosol)
   Genes: NZ_DS483517_1_323 or NZ_DS483517_1_387

42. 6-methyl-3-oxo-octanoyl-ACP:NADP+ oxidoreductase, EC 1.1.1.100
   H+ + NADPH + 6-methyl-3-oxo-octanoyl-ACP <-> NADP + 6-methyl-3-hydroxy-octanoyl-ACP  (cytosol)
   Genes: NZ_DS483517_1_323 or NZ_DS483517_1_387

43. 8-methyl-3-oxo-decanoyl-ACP:NADP+ oxidoreductase, EC 1.1.1.100
   H+ + NADPH + 8-methyl-3-oxo-decanoyl-ACP <-> NADP + 8-methyl-3-hydroxy-decanoyl-ACP  (cytosol)
   Genes: NZ_DS483517_1_323 or NZ_DS483517_1_387

44. 10-methyl-3-oxo-dodecanoyl-ACP:NADP+ oxidoreductase, EC 1.1.1.100
   H+ + NADPH + 10-methyl-3-oxo-dodecanoyl-ACP <-> NADP + 10-methyl-3-hydroxy-dodecanoyl-ACP  (cytosol)
   Genes: NZ_DS483517_1_323 or NZ_DS483517_1_387

45. 12-methyl-3-oxo-tetra-decanoyl-ACP:NADP+ oxidoreductase, EC 1.1.1.100
   H+ + NADPH + 12-methyl-3-oxo-tetra-decanoyl-ACP <-> NADP + 12-methyl-3-hydroxy-tetra-decanoyl-ACP  (cytosol)
   Genes: NZ_DS483517_1_323 or NZ_DS483517_1_387

46. 14-methyl-3-oxo-hexa-decanoyl-ACP:NADP+ oxidoreductase, EC 1.1.1.100
   H+ + NADPH + 14-methyl-3-oxo-hexa-decanoyl-ACP <-> NADP + 14-methyl-3-hydroxy-hexa-decanoyl-ACP  (cytosol)
   Genes: NZ_DS483517_1_323 or NZ_DS483517_1_387

47. 5-methyl-3-oxo-hexanoyl-ACP:NADP+ oxidoreductase, EC 1.1.1.100
   H+ + NADPH + 5-methyl-3-oxo-hexanoyl-ACP <-> NADP + 5-methyl-3-hydroxy-hexanoyl-ACP  (cytosol)
   Genes: NZ_DS483517_1_323 or NZ_DS483517_1_387

48. 7-methyl-3-oxo-octanoyl-ACP:NADP+ oxidoreductase, EC 1.1.1.100
   H+ + NADPH + 7-methyl-3-oxo-octanoyl-ACP <-> NADP + 7-methyl-3-hydroxy-octanoyl-ACP  (cytosol)
   Genes: NZ_DS483517_1_323 or NZ_DS483517_1_387

49. 9-methyl-3-oxo-decanoyl-ACP:NADP+ oxidoreductase, EC 1.1.1.100
   H+ + NADPH + 9-methyl-3-oxo-decanoyl-ACP <-> NADP + 9-methyl-3-hydroxy-decanoyl-ACP  (cytosol)
   Genes: NZ_DS483517_1_323 or NZ_DS483517_1_387

50. 11-methyl-3-oxo-dodecanoyl-ACP:NADP+ oxidoreductase, EC 1.1.1.100
   H+ + NADPH + 11-methyl-3-oxo-dodecanoyl-ACP <-> NADP + 11-methyl-3-hydroxy-dodecanoyl-ACP  (cytosol)
   Genes: NZ_DS483517_1_323 or NZ_DS483517_1_387

51. 13-methyl-3-oxo-tetra-decanoyl-ACP:NADP+ oxidoreductase, EC 1.1.1.100
   H+ + NADPH + 13-methyl-3-oxo-tetra-decanoyl-ACP <-> NADP + 13-methyl-3-hydroxy-tetra-decanoyl-ACP  (cytosol)
   Genes: NZ_DS483517_1_323 or NZ_DS483517_1_387

52. 15-methyl-3-oxo-hexa-decanoyl-ACP:NADP+ oxidoreductase, EC 1.1.1.100
   H+ + NADPH + 15-methyl-3-oxo-hexa-decanoyl-ACP <-> NADP + 15-methyl-3-hydroxy-hexa-decanoyl-ACP  (cytosol)
   Genes: NZ_DS483517_1_323 or NZ_DS483517_1_387

53. 4-methyl-3-oxo-pentanoyl-ACP:NADP+ oxidoreductase, EC 1.1.1.100
   H+ + NADPH + 4-methyl-3-oxo-pentanoyl-ACP <-> NADP + 4-methyl-3-hydroxy-pentanoyl-ACP  (cytosol)
   Genes: NZ_DS483517_1_323 or NZ_DS483517_1_387

54. 6-methyl-3-oxo-heptanoyl-ACP:NADP+ oxidoreductase, EC 1.1.1.100
   H+ + NADPH + 6-methyl-3-oxo-heptanoyl-ACP <-> NADP + 6-methyl-3-hydroxy-heptanoyl-ACP  (cytosol)
   Genes: NZ_DS483517_1_323 or NZ_DS483517_1_387

55. 8-methyl-3-oxo-nonanoyl-ACP:NADP+ oxidoreductase, EC 1.1.1.100
   H+ + NADPH + 8-methyl-3-oxo-nonanoyl-ACP <-> NADP + 8-methyl-3-hydroxy-nonanoyl-ACP  (cytosol)
   Genes: NZ_DS483517_1_323 or NZ_DS483517_1_387

56. 10-methyl-3-oxo-undecanoyl-ACP:NADP+ oxidoreductase, EC 1.1.1.100
   H+ + NADPH + 10-methyl-3-oxo-undecanoyl-ACP <-> NADP + 10-methyl-3-hydroxy-undecanoyl-ACP  (cytosol)
   Genes: NZ_DS483517_1_323 or NZ_DS483517_1_387

57. 12-methyl-3-oxo-tridecanoyl-ACP:NADP+ oxidoreductase, EC 1.1.1.100
   H+ + NADPH + 12-methyl-3-oxo-tridecanoyl-ACP <-> NADP + 12-methyl-3-hydroxy-tridecanoyl-ACP  (cytosol)
   Genes: NZ_DS483517_1_323 or NZ_DS483517_1_387

58. 14-methyl-3-oxo-pentadecanoyl-ACP:NADP+ oxidoreductase, EC 1.1.1.100
   H+ + NADPH + 14-methyl-3-oxo-pentadecanoyl-ACP <-> NADP + 14-methyl-3-hydroxy-pentadecanoyl-ACP  (cytosol)
   Genes: NZ_DS483517_1_323 or NZ_DS483517_1_387

59. 3-Hydroxyoctodecanoyl-ACP:NADP+ oxidoreductase, EC 1.1.1.100
   H+ + NADPH + 3-Oxooctodecanoyl-ACP <-> NADP + 3-Hydroxyoctodecanoyl-ACP  (cytosol)
   Genes: NZ_DS483517_1_323 or NZ_DS483517_1_387

60. acyl-[acyl-carrier-protein]:NAD+ oxidoreductase, EC 1.3.1.9
   H+ + NADH + trans-2,3-Dehydroacyl-[acyl-carrier protein] -> NAD + Acyl-[acyl-carrier protein]  (cytosol)
   Genes: NZ_DS483517_1_384

61. Acyl-[acyl-carrier protein]:NADP+ oxidoreductase (A-specific), EC 1.3.1.10, 1.3.1.104, 1.3.1.39
   H+ + NADPH + trans-2,3-Dehydroacyl-[acyl-carrier protein] -> NADP + Acyl-[acyl-carrier protein]  (cytosol)
   Genes: NZ_DS483517_1_384

62. (3R)-3-Hydroxypalmitoyl-[acyl-carrier protein] hydro-lyase, EC 4.2.1.59
   R-3-hydroxypalmitoyl-acyl-carrierprotein- <-> H2O + 2-Hexadecenoyl-[acyl-carrier protein]  (cytosol)

63. rxn07579, EC 1.3.1.9
   H+ + NADH + (2E)-Octadecenoyl-[acp] -> NAD + Stearoyl-[acyl-carrier protein]  (cytosol)
   Genes: NZ_DS483517_1_384

64. 3-oxoacyl-[acyl-carrier-protein] synthase (n-C12:1), EC 2.3.1.179, 2.3.1.41
   H+ + Malonyl-acyl-carrierprotein- + cis-dec-3-enoyl-[acyl-carrier protein] -> CO2 + ACP + 3-oxo-cis-dodec-5-enoyl-[acyl-carrier protein]  (cytosol)
   Genes: NZ_DS483517_1_388

65. 3-oxoacyl-[acyl-carrier-protein] reductase (n-C12:1), EC 1.1.1.100
   H+ + NADPH + 3-oxo-cis-dodec-5-enoyl-[acyl-carrier protein] <-> NADP + (R)-3-hydroxy-cis-dodec-5-enoyl-[acyl-carrier protein]  (cytosol)
   Genes: NZ_DS483517_1_323 or NZ_DS483517_1_387

66. 3-hydroxyacyl-[acyl-carrier-protein] dehydratase (n-C12:1), EC 4.2.1.59
   (R)-3-hydroxy-cis-dodec-5-enoyl-[acyl-carrier protein] -> H2O + trans-3-cis-5-dodecenoyl-[acyl-carrier protein]  (cytosol)

67. enoyl-[acyl-carrier-protein] reductase (NADH) (n-C12:1), EC 1.3.1.9
   H+ + NADH + trans-3-cis-5-dodecenoyl-[acyl-carrier protein] <-> NAD + cis-dodec-5-enoyl-[acyl-carrier protein]  (cytosol)
   Genes: NZ_DS483517_1_384

68. 3-oxoacyl-[acyl-carrier-protein] synthase (n-C14:1), EC 2.3.1.179, 2.3.1.41
   H+ + Malonyl-acyl-carrierprotein- + cis-dodec-5-enoyl-[acyl-carrier protein] -> CO2 + ACP + 3-oxo-cis-myristol-7-eoyl-[acyl-carrier protein]  (cytosol)
   Genes: NZ_DS483517_1_388

69. 3-oxoacyl-[acyl-carrier-protein] reductase (n-C14:1), EC 1.1.1.100
   H+ + NADPH + 3-oxo-cis-myristol-7-eoyl-[acyl-carrier protein] <-> NADP + (R)-3-hydroxy-cis-myristol-7-eoyl-[acyl-carrier protein]  (cytosol)
   Genes: NZ_DS483517_1_323 or NZ_DS483517_1_387

70. 3-hydroxyacyl-[acyl-carrier-protein] dehydratase (n-C14:1), EC 4.2.1.59
   (R)-3-hydroxy-cis-myristol-7-eoyl-[acyl-carrier protein] -> H2O + trans-3-cis-7-myristoleoyl-[acyl-carrier protein]  (cytosol)

71. enoyl-[acyl-carrier-protein] reductase (NADH) (n-C14:1), EC 1.3.1.9
   H+ + NADH + trans-3-cis-7-myristoleoyl-[acyl-carrier protein] <-> NAD + Tetradecenoyl-ACP  (cytosol)
   Genes: NZ_DS483517_1_384

72. 3-oxoacyl-[acyl-carrier-protein] synthase (n-C16:1), EC 2.3.1.179, 2.3.1.41
   H+ + Malonyl-acyl-carrierprotein- + Tetradecenoyl-ACP -> CO2 + ACP + 3-oxo-cis-palm-9-eoyl-[acyl-carrier protein]  (cytosol)
   Genes: NZ_DS483517_1_388

73. 3-oxoacyl-[acyl-carrier-protein] reductase (n-C16:1), EC 1.1.1.100
   H+ + NADPH + 3-oxo-cis-palm-9-eoyl-[acyl-carrier protein] <-> NADP + (R)-3-hydroxy-cis-palm-9-eoyl-[acyl-carrier protein]  (cytosol)
   Genes: NZ_DS483517_1_323 or NZ_DS483517_1_387

74. 3-hydroxyacyl-[acyl-carrier-protein] dehydratase (n-C16:1), EC 4.2.1.59
   (R)-3-hydroxy-cis-palm-9-eoyl-[acyl-carrier protein] -> H2O + trans-3-cis-9-palmitoleoyl-[acyl-carrier protein]  (cytosol)

75. enoyl-[acyl-carrier-protein] reductase (NADH) (n-C16:1), EC 1.3.1.9
   H+ + NADH + trans-3-cis-9-palmitoleoyl-[acyl-carrier protein] <-> NAD + Hexadecenoyl-ACP  (cytosol)
   Genes: NZ_DS483517_1_384

76. 3-oxoacyl-[acyl-carrier-protein] synthase (n-C18:1), EC 2.3.1.179, 2.3.1.41
   H+ + Malonyl-acyl-carrierprotein- + Hexadecenoyl-ACP -> CO2 + ACP + 3-oxo-cis-vacc-11-enoyl-[acyl-carrier protein]  (cytosol)
   Genes: NZ_DS483517_1_388

77. 3-oxoacyl-[acyl-carrier-protein] reductase (n-C18:1), EC 1.1.1.100
   H+ + NADPH + 3-oxo-cis-vacc-11-enoyl-[acyl-carrier protein] <-> NADP + (R)-3-hydroxy-cis-vacc-11-enoyl-[acyl-carrier protein]  (cytosol)
   Genes: NZ_DS483517_1_323 or NZ_DS483517_1_387

78. 3-hydroxyacyl-[acyl-carrier-protein] dehydratase (n-C18:1), EC 4.2.1.59
   (R)-3-hydroxy-cis-vacc-11-enoyl-[acyl-carrier protein] -> H2O + trans-3-cis-11-vacceoyl-[acyl-carrier protein]  (cytosol)

79. enoyl-[acyl-carrier-protein] reductase (NADH) (n-C18:1), EC 1.3.1.9
   H+ + NADH + trans-3-cis-11-vacceoyl-[acyl-carrier protein] <-> NAD + Octadecenoyl-ACP  (cytosol)
   Genes: NZ_DS483517_1_384

80. enoyl-[acyl-carrier-protein] reductase (NADPH) (n-C18:1), EC 1.3.1.10, 1.3.1.104, 1.3.1.39
   H+ + NADPH + trans-3-cis-11-vacceoyl-[acyl-carrier protein] <-> NADP + Octadecenoyl-ACP  (cytosol)
   Genes: NZ_DS483517_1_384

81. enoyl-[acyl-carrier-protein] reductase (NADPH) (n-C16:1), EC 1.3.1.10, 1.3.1.104, 1.3.1.39
   H+ + NADPH + trans-3-cis-9-palmitoleoyl-[acyl-carrier protein] <-> NADP + Hexadecenoyl-ACP  (cytosol)
   Genes: NZ_DS483517_1_384

82. enoyl-[acyl-carrier-protein] reductase (NADPH) (n-C14:1), EC 1.3.1.10, 1.3.1.104, 1.3.1.39
   H+ + NADPH + trans-3-cis-7-myristoleoyl-[acyl-carrier protein] <-> NADP + Tetradecenoyl-ACP  (cytosol)
   Genes: NZ_DS483517_1_384

83. enoyl-[acyl-carrier-protein] reductase (NADPH) (n-C12:1), EC 1.3.1.10, 1.3.1.104, 1.3.1.39
   H+ + NADPH + trans-3-cis-5-dodecenoyl-[acyl-carrier protein] <-> NADP + cis-dodec-5-enoyl-[acyl-carrier protein]  (cytosol)
   Genes: NZ_DS483517_1_384

84. b-ketoacyl synthetase (Iso-C14:0), EC 2.3.1.179, 2.3.1.41
   12 H+ + 8 NADPH + 4 Malonyl-acyl-carrierprotein- + Iso-C6:0 ACP -> 4 CO2 + 4 H2O + 8 NADP + 4 ACP + Iso-C14:0 ACP  (cytosol)
   Genes: NZ_DS483517_1_388

85. b-ketoacyl synthetase (Iso-C15:0), EC 2.3.1.179, 2.3.1.41
   12 H+ + 8 NADPH + 4 Malonyl-acyl-carrierprotein- + Iso-C7:0 ACP -> 4 CO2 + 4 H2O + 8 NADP + 4 ACP + iso-C15:0 ACP  (cytosol)
   Genes: NZ_DS483517_1_388

86. b-ketoacyl synthetase (C15:0), EC 2.3.1.179, 2.3.1.41
   15 H+ + 10 NADPH + 5 Malonyl-acyl-carrierprotein- + Fatty Acid (n-C5:0 ACP) -> 5 CO2 + 5 H2O + 10 NADP + 5 ACP + pentadecanoyl-ACP (n-C15:0ACP)  (cytosol)
   Genes: NZ_DS483517_1_388

87. b-ketoacyl synthetase (Iso-C16:0), EC 2.3.1.179, 2.3.1.41
   15 H+ + 10 NADPH + 5 Malonyl-acyl-carrierprotein- + Iso-C6:0 ACP -> 5 CO2 + 5 H2O + 10 NADP + 5 ACP + Iso-C16:0 ACP  (cytosol)
   Genes: NZ_DS483517_1_388

88. b-ketoacyl synthetase (C17:0), EC 2.3.1.179, 2.3.1.41
   18 H+ + 12 NADPH + 6 Malonyl-acyl-carrierprotein- + Fatty Acid (n-C5:0 ACP) -> 6 CO2 + 6 H2O + 12 NADP + 6 ACP + heptadecanoyl-ACP (n-C17:0ACP)  (cytosol)
   Genes: NZ_DS483517_1_388

Genes: NZ_DS483517_1_384, NZ_DS483518_1_172, NZ_DS483517_1_387, NZ_DS483517_1_323, NZ_DS483517_1_383, NZ_DS483517_1_388

Subsystem: fatty acid elongation -- saturated